Folate biosynthesis - Xanthomonas oryzae pv. oryzae KACC 10331
KEGG pathway xoo00790
Organism: Xanthomonas oryzae pv. oryzae KACC 10331 (Prokaryotes > Bacteria > other Gammaproteobacteria > Xanthomonas)
Projected from a reference pathway through KEGG orthologs, so not all of it need apply to this organism.
Class: Metabolism > Metabolism of cofactors and vitamins

Tetrahydrofolate biosynthesis, GTP => THF (module M00126, complete in this genome):
(1) GTP => Formamidopyrimidine nucleoside triphosphate. GTP + H2O <=> Formamidopyrimidine nucleoside triphosphate (R00428, EC 3.5.4.16). Catalysed by GTP cyclohydrolase IA: folE (XOO4600); GTP cyclohydrolase IB: XOO2367.
(2) Formamidopyrimidine nucleoside triphosphate => 2,5-Diaminopyrimidine nucleoside triphosphate. Formamidopyrimidine nucleoside triphosphate + H2O <=> 2,5-Diaminopyrimidine nucleoside triphosphate + Formate (R05046, EC 3.5.4.16). Catalysed by GTP cyclohydrolase IA: folE; GTP cyclohydrolase IB: XOO2367.
(3) 2,5-Diaminopyrimidine nucleoside triphosphate <=> 2,5-Diamino-6-(5'-triphosphoryl-3',4'-trihydroxy-2'-oxopentyl)-amino-4-oxopyrimidine (R05048, EC 3.5.4.16). Catalysed by GTP cyclohydrolase IA: folE; GTP cyclohydrolase IB: XOO2367.
(4) 2,5-Diamino-6-(5'-triphosphoryl-3',4'-trihydroxy-2'-oxopentyl)-amino-4-oxopyrimidine => 7,8-Dihydroneopterin 3'-triphosphate. 7,8-Dihydroneopterin 3'-triphosphate + H2O <=> 2,5-Diamino-6-(5'-triphosphoryl-3',4'-trihydroxy-2'-oxopentyl)-amino-4-oxopyrimidine (R04639, EC 3.5.4.16). Catalysed by GTP cyclohydrolase IA: folE; GTP cyclohydrolase IB: XOO2367.
(5) 7,8-Dihydroneopterin 3'-triphosphate => Dihydroneopterin phosphate. Reaction R04638. No gene is listed for this step.
(6) Dihydroneopterin phosphate => 7,8-Dihydroneopterin. Reaction R04621. No gene is listed for this step.
- Alternative to steps 5-6: 7,8-Dihydroneopterin 3'-triphosphate => 7,8-Dihydroneopterin. 7,8-Dihydroneopterin 3'-triphosphate + 3 H2O <=> 7,8-Dihydroneopterin + 3 Orthophosphate (R04620, EC 3.1.3.1). Catalysed by alkaline phosphatase: phoA (XOO3296); alkaline phosphatase D: PhoD (XOO4554), phoD (XOO4555).
(7) 7,8-Dihydroneopterin => 6-(Hydroxymethyl)-7,8-dihydropterin. 7,8-Dihydroneopterin <=> Glycolaldehyde + 6-(Hydroxymethyl)-7,8-dihydropterin (R03504, EC 4.1.2.25). Catalysed by 7,8-dihydroneopterin aldolase/epimerase/oxygenase: folB (XOO4124).
(8) 6-(Hydroxymethyl)-7,8-dihydropterin => 6-Hydroxymethyl-7,8-dihydropterin diphosphate. ATP + 6-(Hydroxymethyl)-7,8-dihydropterin <=> AMP + 6-Hydroxymethyl-7,8-dihydropterin diphosphate (R03503, EC 2.7.6.3). Catalysed by 2-amino-4-hydroxy-6-hydroxymethyldihydropteridine diphosphokinase: folK (XOO2365), folK (XOO3933).
(9) From the product of step 7: 6-(Hydroxymethyl)-7,8-dihydropterin => Dihydropteroate. 6-(Hydroxymethyl)-7,8-dihydropterin + 4-Aminobenzoate <=> Dihydropteroate + H2O (R03066, EC 2.5.1.15). Catalysed by dihydropteroate synthase: folP (XOO2948).
(10) From the product of step 8: 6-Hydroxymethyl-7,8-dihydropterin diphosphate => Dihydropteroate. 6-Hydroxymethyl-7,8-dihydropterin diphosphate + 4-Aminobenzoate <=> Diphosphate + Dihydropteroate (R03067, EC 2.5.1.15). Catalysed by dihydropteroate synthase: folP.
(11) Dihydropteroate => Dihydrofolate. ATP + Dihydropteroate + L-Glutamate <=> ADP + Orthophosphate + Dihydrofolate (R02237, EC 6.3.2.12, 6.3.2.17). Catalysed by dihydrofolate synthase / folylpolyglutamate synthase: folC (XOO3679).
(12) Dihydrofolate <=> Tetrahydrofolate. Tetrahydrofolate + NAD+ <=> Dihydrofolate + NADH + H+ (R00936, EC 1.5.1.3). Catalysed by dihydrofolate reductase: folA (XOO3751). Alternatively: Tetrahydrofolate + NADP+ <=> Dihydrofolate + NADPH + H+ (R00939, EC 1.5.1.3). Catalysed by dihydrofolate reductase: folA.

PreQ1 biosynthesis, GTP => 7-Aminomethyl-7-deazaguanine (module M00988, complete in this genome):
(1) GTP => Formamidopyrimidine nucleoside triphosphate. Reaction R00428 (folE, XOO2367), as in step 1 of module M00126.
(2) Formamidopyrimidine nucleoside triphosphate => 2,5-Diaminopyrimidine nucleoside triphosphate. Reaction R05046 (folE, XOO2367), as in step 2 of module M00126.
(3) 2,5-Diaminopyrimidine nucleoside triphosphate => 2,5-Diamino-6-(5'-triphosphoryl-3',4'-trihydroxy-2'-oxopentyl)-amino-4-oxopyrimidine. Reaction R05048 (folE, XOO2367), as in step 3 of module M00126.
(4) 2,5-Diamino-6-(5'-triphosphoryl-3',4'-trihydroxy-2'-oxopentyl)-amino-4-oxopyrimidine => 7,8-Dihydroneopterin 3'-triphosphate. Reaction R04639 (folE, XOO2367), as in step 4 of module M00126.
(5) 7,8-Dihydroneopterin 3'-triphosphate => 6-Carboxy-5,6,7,8-tetrahydropterin. 7,8-Dihydroneopterin 3'-triphosphate + H2O <=> 6-Carboxy-5,6,7,8-tetrahydropterin + Acetaldehyde + Triphosphate (R09959, EC 4.1.2.50). Catalysed by 6-pyruvoyltetrahydropterin/6-carboxytetrahydropterin synthase: ptps (XOO0769).
(6) 6-Carboxy-5,6,7,8-tetrahydropterin => 7-Carboxy-7-carbaguanine. 6-Carboxy-5,6,7,8-tetrahydropterin <=> 7-Carboxy-7-carbaguanine + Ammonia (R10002, EC 4.3.99.3). Catalysed by 7-carboxy-7-deazaguanine synthase: NrdG (XOO1671).
(7) 7-Carboxy-7-carbaguanine => 7-Cyano-7-carbaguanine. 2 ATP + Ammonia + 7-Carboxy-7-carbaguanine <=> 2 AMP + 2 Diphosphate + 7-Cyano-7-carbaguanine (R09978, EC 6.3.4.20). Catalysed by 7-cyano-7-deazaguanine synthase: exsB (XOO1679).
(8) 7-Cyano-7-carbaguanine => 7-Aminomethyl-7-carbaguanine. 7-Aminomethyl-7-carbaguanine + 2 NADP+ <=> 7-Cyano-7-carbaguanine + 2 NADPH + 2 H+ (R07605, EC 1.7.1.13). Catalysed by 7-cyano-7-deazaguanine reductase: XOO4185.

Molybdenum cofactor biosynthesis, GTP => molybdenum cofactor (module M00880, complete in this genome):
(1) GTP => (8S)-3',8-Cyclo-7,8-dihydroguanosine 5'-triphosphate. GTP + S-Adenosyl-L-methionine + Reduced acceptor <=> (8S)-3',8-Cyclo-7,8-dihydroguanosine 5'-triphosphate + 5'-Deoxyadenosine + L-Methionine + Acceptor (R09394, EC 4.1.99.22). Catalysed by GTP 3',8-cyclase: moaA (XOO1059).
(2) (8S)-3',8-Cyclo-7,8-dihydroguanosine 5'-triphosphate => Precursor Z. (8S)-3',8-Cyclo-7,8-dihydroguanosine 5'-triphosphate + H2O <=> Precursor Z + Diphosphate (R11372, EC 4.6.1.17). Catalysed by cyclic pyranopterin monophosphate synthase: moaC (XOO1061).
(3) Precursor Z => Molybdopterin. Precursor Z + 2 Thiocarboxy-[sulfur-carrier protein] <=> Molybdopterin + 2 Sulfur-carrier protein (R09395, EC 2.8.1.12). Catalysed by molybdopterin synthase catalytic subunit: moaE (XOO1063).
(4) Molybdopterin => Adenylated molybdopterin. ATP + Molybdopterin <=> Diphosphate + Adenylated molybdopterin (R09726, EC 2.7.7.75). Catalysed by molybdopterin adenylyltransferase: moaB (XOO3610).
(5) Adenylated molybdopterin => Molybdoenzyme molybdenum cofactor. Adenylated molybdopterin + Molybdate <=> Molybdoenzyme molybdenum cofactor + AMP + H2O (R09735, EC 2.10.1.1). Catalysed by molybdopterin molybdotransferase: moeA (XOO3106), moeA (XOO2528).

Further reactions:
- GTP => 2,5-Diamino-6-(5-phospho-D-ribosylamino)pyrimidin-4(3H)-one. GTP + 4 H2O <=> Formate + 2,5-Diamino-6-(5-phospho-D-ribosylamino)pyrimidin-4(3H)-one + 2 Orthophosphate (R00425, EC 3.5.4.25). Catalysed by GTP cyclohydrolase II: ribA (XOO0594); 3,4-dihydroxy 2-butanone 4-phosphate synthase / GTP cyclohydrolase II: ribA (XOO3853).
- 7,8-Dihydroneopterin 3'-triphosphate => 6-Pyruvoyltetrahydropterin. 7,8-Dihydroneopterin 3'-triphosphate <=> 6-Pyruvoyltetrahydropterin + Triphosphate (R04286, EC 4.2.3.12). Catalysed by 6-pyruvoyltetrahydropterin/6-carboxytetrahydropterin synthase: ptps.
- 7,8-Dihydroneopterin => 7,8-Dihydroxanthopterin. 7,8-Dihydroneopterin + Oxygen <=> 7,8-Dihydroxanthopterin + Formate + Glycolaldehyde (R11037, EC 1.13.11.81). Catalysed by 7,8-dihydroneopterin aldolase/epimerase/oxygenase: folB.
- 7,8-Dihydroneopterin <=> 7,8-Dihydromonapterin (R11073, EC 5.1.99.8). Catalysed by 7,8-dihydroneopterin aldolase/epimerase/oxygenase: folB.
- Dihydrofolate <=> Folate. Dihydrofolate + NAD+ <=> Folate + NADH + H+ (R02235, EC 1.5.1.3). Catalysed by dihydrofolate reductase: folA.
- Folate => Tetrahydrofolate. Tetrahydrofolate + 2 NAD+ <=> Folate + 2 NADH + 2 H+ (R00937, EC 1.5.1.3). Catalysed by dihydrofolate reductase: folA.
- Tetrahydrofolate <=> THF-L-glutamate. ATP + Tetrahydrofolate + L-Glutamate <=> ADP + Orthophosphate + THF-L-glutamate (R00942, EC 6.3.2.17). Catalysed by dihydrofolate synthase / folylpolyglutamate synthase: folC.
- Folate => Tetrahydrofolate. Tetrahydrofolate + 2 NADP+ <=> Folate + 2 NADPH + 2 H+ (R00940, EC 1.5.1.3). Catalysed by dihydrofolate reductase: folA.
- Dihydrofolate <=> Folate. Dihydrofolate + NADP+ <=> Folate + NADPH + H+ (R02236, EC 1.5.1.3). Catalysed by dihydrofolate reductase: folA.
- Tetrahydrobiopterin => 4a-Hydroxytetrahydrobiopterin. L-Phenylalanine + Tetrahydrobiopterin + Oxygen <=> L-Tyrosine + 4a-Hydroxytetrahydrobiopterin (R07211, EC 1.14.16.1). Catalysed by phenylalanine-4-hydroxylase: pah (XOO0267).
- 4a-Hydroxytetrahydrobiopterin => Dihydrobiopterin. 4a-Hydroxytetrahydrobiopterin <=> Dihydrobiopterin + H2O (R04734, EC 4.2.1.96). Catalysed by 4a-hydroxytetrahydrobiopterin dehydratase: phhb (XOO3067).
- 7,8-Dihydrobiopterin => Tetrahydrobiopterin. Tetrahydrobiopterin + NADP+ <=> 7,8-Dihydrobiopterin + NADPH + H+ (R11765, EC 1.5.1.3, 1.5.1.33). Catalysed by dihydrofolate reductase: folA; pteridine reductase: ptr1 (XOO3932).
- Molybdoenzyme molybdenum cofactor => Guanylyl molybdenum cofactor. Molybdoenzyme molybdenum cofactor + GTP <=> Guanylyl molybdenum cofactor + Diphosphate (R11581, EC 2.7.7.77). Catalysed by molybdenum cofactor guanylyltransferase: mobA (XOO3105).
- Biopterin => Tetrahydrobiopterin. Tetrahydrobiopterin + 2 NADP+ <=> Biopterin + 2 NADPH + 2 H+ (R01812, EC 1.5.1.33). Catalysed by pteridine reductase: ptr1.
- Biopterin => 7,8-Dihydrobiopterin. 7,8-Dihydrobiopterin + NADP+ <=> Biopterin + NADPH + H+ (R12644, EC 1.5.1.33). Catalysed by pteridine reductase: ptr1.
- Chorismate => 4-Amino-4-deoxychorismate. Chorismate + 2 L-Glutamine + H2O <=> 4-Amino-4-deoxychorismate + 2 L-Glutamate + Ammonia (R12939, EC 2.6.1.123). Catalysed by 4-amino-4-deoxychorismate synthase (2-amino-4-deoxychorismate-forming) component I: trpE (XOO0884).
- THF-polyglutamate <=> THF-polyglutamate. ATP + THF-polyglutamate(n) + L-Glutamate <=> ADP + Orthophosphate + THF-polyglutamate(n+1) (R04241, EC 6.3.2.17). Catalysed by dihydrofolate synthase / folylpolyglutamate synthase: folC.

Compounds on the reference map, across all species:
GTP; Tetrahydrofolate; 5-Phospho-alpha-D-ribose 1-diphosphate; 4-Hydroxybenzoate; Chorismate; Glycolaldehyde; Dihydrobiopterin; Tetrahydrobiopterin; Dihydrofolate; Folate; 4-Aminobenzoate; Sepiapterin; Dihydropteroate; 5,6,7,8-Tetrahydromethanopterin; 6-(Hydroxymethyl)-7,8-dihydropterin; 2,5-Diamino-6-(5-phospho-D-ribosylamino)pyrimidin-4(3H)-one; Pyrimidodiazepine; 7,8-Dihydrobiopterin; THF-polyglutamate; 6-Pyruvoyltetrahydropterin; 6-Lactoyl-5,6,7,8-tetrahydropterin; 6-Hydroxymethyl-7,8-dihydropterin diphosphate; 7,8-Dihydroneopterin; 7,8-Dihydroneopterin 3'-triphosphate; Formamidopyrimidine nucleoside triphosphate; 2,5-Diaminopyrimidine nucleoside triphosphate; Molybdopterin; Dihydroneopterin phosphate; Neopterin; 7,8-Dihydromethanopterin; 2,5-Diamino-6-(5'-triphosphoryl-3',4'-trihydroxy-2'-oxopentyl)-amino-4-oxopyrimidine; Biopterin; THF-L-glutamate; 4-Amino-4-deoxychorismate; 4a-Hydroxytetrahydrobiopterin; 7-Cyano-7-carbaguanine; 7-Aminomethyl-7-carbaguanine; Molybdoenzyme molybdenum cofactor; Precursor Z; Tetrahydrosarcinapterin; Adenylated molybdopterin; Guanylyl molybdenum cofactor; 6-Carboxy-5,6,7,8-tetrahydropterin; 7-Carboxy-7-carbaguanine; L-threo-Tetrahydrobiopterin; 4-(beta-D-Ribofuranosyl)aniline 5'-phosphate; N-[(7,8-Dihydropterin-6-yl)methyl]-4-(beta-D-ribofuranosyl)aniline 5'-phosphate; 7,8-Dihydroneopterin 2'-phosphate; 7,8-Dihydroneopterin 2',3'-cyclic phosphate; 5,6,7,8-Tetrahydromonapterin; 7,8-Dihydromonapterin; 7,8-Dihydroxanthopterin; 7,8-Dihydromonapterin 3'-triphosphate; 4-(beta-D-Ribofuranosyl)phenol 5'-phosphate; (8S)-3',8-Cyclo-7,8-dihydroguanosine 5'-triphosphate; Cytidylyl molybdenum cofactor; Thio-molybdenum cofactor; 6-(1'-Hydroxy-2'-oxopropyl)-tetrahydropterin

Modules complete in this genome:
- Tetrahydrofolate biosynthesis, GTP => THF (M00126)
- Molybdenum cofactor biosynthesis, GTP => molybdenum cofactor (M00880)
- PreQ1 biosynthesis, GTP => 7-Aminomethyl-7-deazaguanine (M00988)

Related pathways:
- Purine metabolism; Benzoate degradation; Phenylalanine, tyrosine and tryptophan biosynthesis; One carbon pool by folate; Methane metabolism
